1574624.5 (emmamglass/ProbioticsAndWomensHealth): Glycerophospholipid metabolism
Organism: Cutibacterium namnetense
19 reactions and 20 genes.
The model file names no subsystems; reactions are grouped by the subsystem or pathway that their identifiers have in BiGG, VMH, KEGG or MetaCyc, so a group may be only a fragment of its pathway.
The model names genes by KEGG entries, such as bmed:GYM46_08840. These are probably homologs, not this organism's own genes.

- 3 S-Adenosyl-L-methionine + DGHS ⇌ DGTS + 3 S-Adenosyl-homocysteine + 3 H+ in the cytosol. S-adenosylmethionine:diacylglycerylhomoserine N-methyltransferase (diacylglyceryl-N,N,N-trimethylhomoserine-forming), encoded by bmed:GYM46_08840.
- ps_BS + H+ ⇌ Phosphatidylethanolamine + CO2 in the cytosol. Phsophatidyl-L-serine carboxy-lyase (EC 4.1.1.65), encoded by tpar:AV541_04870 or lbl:LBL_1850.
- H2O + Phosphatidylethanolamine ⇌ Phosphoethanolamine + H+ + 1,2-Diacyl-sn-glycerol in the cytosol. Phosphatidylethanolamine Ethanolaminephosphohydrolase (EC 3.1.4.3), encoded by ara:Arad_3908 or aori:SD37_33855.
- Phosphatidylglycerol + H2O ⇌ H+ + Glycerol-3-phosphate + 1,2-Diacyl-sn-glycerol in the cytosol. Phosphatidylglycerol cholinephosphohydrolase (EC 3.1.4.3), encoded by ara:Arad_3908 or aori:SD37_33855.
- FAD + Glycerol-3-phosphate ⇌ FADH2 + Glycerone-phosphate in the cytosol. RXN-6841 (EC 1.1.5.3, 1.1.99.5), encoded by prl:BCB70_07125 or pak:HMPREF0675_5325 or pac:PPA2249.
- NAD + Glycerol-3-phosphate ⇌ NADH + H+ + Glycerone-phosphate in the cytosol. 1.1.1.8-RXN (EC 1.1.1.94), encoded by pad:TIIST44_04395.
- NADP + Glycerol-3-phosphate ⇌ NADPH + H+ + Glycerone-phosphate in the cytosol. Glycerol-3-Phosphate Dehydrogenase (Nad(P)+)-(Nadp) (EC 1.1.1.94), encoded by pad:TIIST44_04395.
- DL-Glyceryl 1-phosphate + NAD ⇌ NADH + H+ + Glycerone-phosphate in the cytosol. Sn-Glycerol-1-Phosphate:Nad 2-Oxidoreductase (EC 1.1.1.261), encoded by pac:PPA1488 or pad:TIIST44_04415.
- NADP + DL-Glyceryl 1-phosphate ⇌ NADPH + H+ + Glycerone-phosphate in the cytosol. Sn-Glycerol-1-Phosphate:Nadp 2-Oxidoreductase (EC 1.1.1.261), encoded by pac:PPA1488 or pad:TIIST44_04415.
- CDP-diacylglycerol + Glycerol-3-phosphate ⇌ Phosphatidylglycerophosphate + CMP + H+ in the cytosol. CDPdiacylglycerol:sn-glycerol-3-phosphate 3-phosphatidyltransferase (EC 2.7.8.5), encoded by pac:PPA1078 or pac:PPA1007.
- L-1-Lysophosphatidylethanolamine + H2O ⇌ Glycerophosphoethanolamine + Carboxylic acid + H+ in the cytosol. L-2-Lysophosphatidylethanolamine aldehydohydrolase (EC 3.1.1.5), encoded by rhg:EXZ61_03770.
- L-2-Lysophosphatidylethanolamine + H2O ⇌ Carboxylic acid + H+ + Glycerophosphoethanolamine in the cytosol. 1-Acyl-sn-glycero-3-phosphoethanolamine aldehydohydrolase (EC 3.1.1.5), encoded by rhg:EXZ61_03770.
- 2-Lysolecithin + H2O ⇌ Carboxylic acid + H+ + Glycerophosphocholine in the cytosol. 2-Lysophosphatidylcholine Acylhydrolase (EC 3.1.1.5), encoded by rhg:EXZ61_03770.
- 3-Lysolecithin + H2O ⇌ Glycerophosphocholine + H+ + Fatty acid in the cytosol. 2-Acyl-sn-glycero-3-phosphocholine acylhydrolase (EC 3.1.1.5), encoded by rhg:EXZ61_03770.
- H2O + Glycerophosphocholine → Choline + H+ + Glycerol-3-phosphate in the cytosol. Sn-Glycero-3-Phosphocholine Glycerophosphohydrolase (EC 3.1.4.2, 3.1.4.46), encoded by pac:PPA1224 or pac:PPA1839.
- H2O + Glycerophosphoethanolamine → Aminoethanol + H+ + Glycerol-3-phosphate in the cytosol. Glycerophosphodiester phosphodiesterase (Glycerophosphoethanolamine) (EC 3.1.4.2, 3.1.4.46), encoded by pac:PPA1224 or pac:PPA1839.
- 2 Phosphatidylglycerol ⇌ Cardiolipin + Glycerol in the cytosol. cardiolipin synthase (EC 2.7.8.-), encoded by xph:XppCFBP6546_13635 or cacn:RN83_09125.
- CDP-diacylglycerol + Phosphatidylglycerol ⇌ Cardiolipin + CMP + H+ in the cytosol. Cdp-Diacylglycerol:Phosphatidylglycerol 3-Phosphatidyltransferase (EC 2.7.8.-), encoded by pad:TIIST44_09235.
- CTP + 1,2-diacyl-sn-glycerol 3-phosphate ⇌ PPi + CDP-diacylglycerol in the cytosol. CTP:phosphatidate cytidyltransferase (EC 2.7.7.41), encoded by pac:PPA1517.

Genes: bmed:GYM46_08840, tpar:AV541_04870, lbl:LBL_1850, prl:BCB70_07125, pak:HMPREF0675_5325, pac:PPA2249, pac:PPA1078, pac:PPA1007, pad:TIIST44_04395, rhg:EXZ61_03770, pac:PPA1224, pac:PPA1839, xph:XppCFBP6546_13635, cacn:RN83_09125, ara:Arad_3908, aori:SD37_33855, pac:PPA1488, pad:TIIST44_04415, pad:TIIST44_09235, pac:PPA1517